One subsystem of Gut microbiome atlas model msp_1057c, a genome-scale metabolic model of Peptoniphilus lacrimalis (metagenomic species pangenome msp_1057c): 10 reactions.
The model file names no subsystems; reactions are grouped by the subsystem or pathway that their identifiers have in BiGG, VMH, KEGG or MetaCyc, so a group may be only a fragment of its pathway.

1. GTP 7,8-8,9-dihydrolase (pyrophosphate-forming), EC 3.5.4.25
   3 H2O + GTP => PPi + Formate + H+ + 2,5-Diamino-6-(5'-phosphoribosylamino)-4-pyrimidineone  (cytosol)

2. 2,5-Diamino-6-hydroxy-4-(5-phosphoribosylamino)-pyrimidine, EC 3.5.4.26
   H2O + H+ + 2,5-Diamino-6-(5'-phosphoribosylamino)-4-pyrimidineone => NH3 + 5-Amino-6--5-phosphoribosylaminouracil  (cytosol)

3. 5-amino-6-(5-phosphoribitylamino)uracil:NADP+ 1'-oxidoreductase, EC 1.1.1.193
   NADPH + H+ + 5-Amino-6--5-phosphoribosylaminouracil => NADP + 5-Amino-6--5-phosphoribitylaminouracil  (cytosol)

4. pyrimidine phosphatase, EC 3.1.3.-
   H2O + 5-Amino-6--5-phosphoribitylaminouracil => Phosphate + H+ + 4--1-D-Ribitylamino-5-aminouracil  (cytosol)

5. 6,7-Dimethyl-8-(1-D-ribityl)lumazine:6,7-dimethyl-8-(1-D-ribityl), EC 2.5.1.9
   4--1-D-Ribitylamino-5-aminouracil + 3-4-dihydroxy-2-butanone4-phosphate <=> 2 H2O + Phosphate + H+ + 6-7-Dimethyl-8--1-D-ribityllumazine  (cytosol)

6. 6,7-Dimethyl-8-(1-D-ribityl)lumazine:6,7-dimethyl-8-(1-D-ribityl), EC 2.5.1.9
   2 6-7-Dimethyl-8--1-D-ribityllumazine => Riboflavin + 4--1-D-Ribitylamino-5-aminouracil  (cytosol)

7. ATP:riboflavin 5'-phosphotransferase, EC 2.7.1.26
   ATP + Riboflavin => ADP + FMN  (cytosol)

8. ATP:FMN adenylyltransferase, EC 2.7.7.2
   ATP + FMN => PPi + FAD  (cytosol)

9. Riboflavin-5-phosphate phosphohydrolase (acid optimum), EC 3.1.3.2
   H2O + FMN => Phosphate + H+ + Riboflavin  (cytosol)

10. 3,4-Dihydroxy-2-butanone 4-phosphate synthase, EC 4.1.99.12
   D-Ribulose5-phosphate => Formate + H+ + 3-4-dihydroxy-2-butanone4-phosphate  (cytosol)

Subsystem: Riboflavin metabolism